citrullinedegradation, ureacycle, citrullinebiosynthesis, prolinebiosynthesisII(fromarginine), argininebiosynthesisIV, argininebiosynthesisI, argininebiosynthesisII(acetylcycle) in an organism or community that the file does not name
Subsystem of PlantCoreMetabolism v1.3.0 (NAMlab/PlantEd), a genome-scale metabolic model of an organism or community that the file does not name. It holds 3 reactions.

- L-ORNITHINE + CARBAMOYL-P <=> H+ + Pi + L-CITRULLINE in the plastid. ORNCARBAMTRANSFER-RXN:Ornithine carbamoyltransferase (EC 2.1.3.3), no gene assigned.
- L-ORNITHINE + CARBAMOYL-P <=> H+ + Pi + L-CITRULLINE in the plastid. ORNCARBAMTRANSFER-RXN:Ornithine carbamoyltransferase (EC 2.1.3.3), no gene assigned.
- L-ORNITHINE + CARBAMOYL-P <=> H+ + Pi + L-CITRULLINE in the plastid. ORNCARBAMTRANSFER-RXN:Ornithine carbamoyltransferase (EC 2.1.3.3), no gene assigned.